Generated by homology with MetaCyc database (JunGeng/Microbiota-D3): L-ascorbate degradation I (bacterial, anaerobic)
Organism: Streptococcus mutans UA159
4 reactions and 4 genes.

- L-ascorbate 6-phosphate + H2O => 3-keto-L-gulonate 6-phosphate in the system. L-ascorbate-6-phosphate lactonase, encoded by NP_720748.1.
- 3-keto-L-gulonate 6-phosphate + H+ => CO2 + L-xylulose 5-phosphate in the system. 3-keto-L-gulonate-6-phosphate decarboxylase (EC 4.1.1.85), encoded by NP_720734.1.
- L-xylulose 5-phosphate => L-ribulose 5-phosphate in the system. L-ribulose-5-phosphate 3-epimerase (EC 5.1.3.22), encoded by NP_720735.1.
- L-ribulose 5-phosphate <=> D-xylulose 5-phosphate in the system. L-ribulose-5-phosphate 4-epimerase (EC 5.1.3.4), encoded by NP_720736.1.